One subsystem of EMBL GEMs Vibrio parahaemolyticus RIMD 2210633, a genome-scale metabolic model of Vibrio parahaemolyticus RIMD 2210633: 122 reactions and 72 genes.
The model file names no subsystems; reactions are grouped by the subsystem or pathway that their identifiers have in BiGG, VMH, KEGG or MetaCyc, so a group may be only a fragment of its pathway.

- 2',3'-Cyclic UMP + H2O => 3'-UMP + H+ in the periplasm. 2',3'-cyclic-nucleotide phosphodiesterase (UMP) (periplasm) (EC 3.1.4.16), encoded by NP_796669.1.
- 3'-UMP + H2O => Phosphate + Uridine in the periplasm. 3'-nucleotidase (UMP) (periplasm) (EC 3.1.3.6), encoded by NP_796669.1.
- 2',3'-Cyclic CMP + H2O => 3'-cmp + H+ in the periplasm. 2',3'-cyclic-nucleotide phosphodiesterase (CMP) (periplasm) (EC 3.1.4.16), encoded by NP_796669.1.
- 3'-cmp + H2O => Cytidine + Phosphate in the periplasm. 3'-nucleotidase (CMP) (periplasm) (EC 3.1.3.6), encoded by NP_796669.1.
- 2',3'-Cyclic AMP + H2O => 3'-AMP + H+ in the periplasm. 2',3'-cyclic-nucleotide phosphodiesterase (AMP) (periplasm) (EC 3.1.4.16), encoded by NP_796669.1.
- 3'-AMP + H2O => Adenosine + Phosphate in the periplasm. 3'-nucleotidase (AMP) (periplasm) (EC 3.1.3.6), encoded by NP_796669.1.
- 2',3'-Cyclic GMP + H2O => 3'-GMP + H+ in the periplasm. 2',3'-cyclic-nucleotide phosphodiesterase (GMP) (periplasm) (EC 3.1.4.16), encoded by NP_796669.1.
- 3'-GMP + H2O => Guanosine + Phosphate in the periplasm. 3'-nucleotidase (GMP) (periplasm) (EC 3.1.3.6), encoded by NP_796669.1.
- AMP + ATP <=> 2 ADP in the cytosol. Adenylate kinase (EC 2.7.4.3), encoded by NP_797201.1.
- AMP + GTP <=> ADP + GDP in the cytosol. Adentylate kinase (GTP) (EC 2.7.4.4), encoded by NP_797201.1.
- ATP => CAMP + Diphosphate in the cytosol. Adenylate cyclase (EC 4.6.1.1), encoded by NP_798139.1 or NP_798364.1 or NP_799366.1.
- CAMP + H2O => AMP + H+ in the cytosol. 3',5'-cyclic-nucleotide phosphodiesterase (EC 3.1.4.53), encoded by NP_796807.1 or NP_800379.1.
- 2 ATP + H+ => P1,P4-Bis(5'-adenosyl) tetraphosphate + Diphosphate in the cytosol. Ap4A synthetase (EC 2.7.7), encoded by NP_796892.1.
- P1,P4-Bis(5'-adenosyl) tetraphosphate + H2O => 2 ADP + 2 H+ in the cytosol. Ap4A hydrolase (EC 3.6.1.41), encoded by NP_796713.1.
- ATP + H+ + H2O => ITP + Ammonium in the cytosol. ATP amine hydrolysis (spontaneous) (EC 3.5.4.18), spontaneous (no gene).
- AMP + ITP <=> ADP + IDP in the cytosol. Adentylate kinase (ITP), encoded by NP_797201.1.
- H2O + ITP => H+ + IDP + Phosphate in the cytosol. Nucleoside-triphosphatase (ITP) (EC 3.6.1.5), encoded by NP_796933.1 or NP_799203.1.
- H2O + ITP => H+ + IMP + Diphosphate in the cytosol. Nucleoside triphosphate pyrophosphorylase (itp) (EC 3.6.1.8), encoded by NP_799000.1.
- H2O + IMP => Inosine + Phosphate in the cytosol. 5'-nucleotidase (IMP) (EC 3.1.3.5), encoded by NP_797127.1 or NP_798935.1.
- ATP + Inosine => ADP + H+ + IMP in the cytosol. Insosine kinase (EC 2.7.1.73), encoded by NP_797511.1.
- Inosine + Phosphate <=> Hypoxanthine + Alpha-D-Ribose 1-phosphate in the cytosol. Purine-nucleoside phosphorylase (Inosine) (EC 2.4.2.15), encoded by NP_796445.1 or NP_798812.1.
- Hypoxanthine + 5-Phospho-alpha-D-ribose 1-diphosphate => IMP + Diphosphate in the cytosol. Hypoxanthine phosphoribosyltransferase (Hypoxanthine) (EC 2.4.2.8), encoded by NP_797052.1 or NP_798894.1.
- Deoxyinosine + Phosphate <=> 2-Deoxy-D-ribose 1-phosphate + Hypoxanthine in the cytosol. Purine-nucleoside phosphorylase (Deoxyinosine) (EC 2.4.2.4), encoded by NP_796445.1 or NP_798812.1.
- Deoxyuridine + Phosphate <=> 2-Deoxy-D-ribose 1-phosphate + Uracil in the cytosol. Deoxyuridine phosphorylase (EC 2.4.2.4), encoded by NP_798812.1 or NP_798814.1.
- Deoxyadenosine + Phosphate <=> 2-Deoxy-D-ribose 1-phosphate + Adenine in the cytosol. Purine-nucleoside phosphorylase (Deoxyadenosine) (EC 2.4.2.1), encoded by NP_796445.1 or NP_798812.1.
- Deoxyguanosine + Phosphate <=> 2-Deoxy-D-ribose 1-phosphate + Guanine in the cytosol. Purine-nucleoside phosphorylase (Deoxyguanosine) (EC 2.4.2.4), encoded by NP_796445.1 or NP_798812.1.
- Phosphate + Thymidine <=> 2-Deoxy-D-ribose 1-phosphate + Thymine in the cytosol. Thymidine phosphorylase (EC 2.4.2.4), encoded by NP_798814.1.
- Guanine + 5-Phospho-alpha-D-ribose 1-diphosphate => GMP + Diphosphate in the cytosol. Guanine phosphoribosyltransferase (EC 2.4.2.8), encoded by NP_797052.1 or NP_798894.1.
- ATP + GMP <=> ADP + GDP in the cytosol. Guanylate kinase (GMP:ATP) (EC 2.7.4.8), encoded by NP_796540.1.
- GMP + H2O => Guanosine + Phosphate in the cytosol. 5'-nucleotidase (GMP) (EC 3.1.3.5), encoded by NP_797127.1 or NP_798935.1 or NP_800365.1.
- ATP + Guanosine => ADP + GMP + H+ in the cytosol. Guanosine kinase (EC 2.7.1.73), encoded by NP_797511.1.
- Guanosine + Phosphate <=> Guanine + Alpha-D-Ribose 1-phosphate in the cytosol. Purine-nucleoside phosphorylase (Guanosine) (EC 2.4.2.15), encoded by NP_796445.1 or NP_798812.1.
- Adenosine + Phosphate <=> Adenine + Alpha-D-Ribose 1-phosphate in the cytosol. Purine-nucleoside phosphorylase (Adenosine) (EC 2.4.2.1), encoded by NP_796445.1 or NP_798812.1.
- Adenine + 5-Phospho-alpha-D-ribose 1-diphosphate => AMP + Diphosphate in the cytosol. Adenine phosphoribosyltransferase (EC 2.4.2.8), encoded by NP_798559.1.
- Phosphate + Xanthosine <=> Alpha-D-Ribose 1-phosphate + Xanthine in the cytosol. Purine-nucleoside phosphorylase (Xanthosine) (EC 2.4.2.1), encoded by NP_796445.1 or NP_798812.1.
- Phosphate + Uridine <=> Alpha-D-Ribose 1-phosphate + Uracil in the cytosol. Pyrimidine-nucleoside phosphorylase (uracil) (EC 2.4.2.3), encoded by NP_797339.1.
- 5-Phospho-alpha-D-ribose 1-diphosphate + Uracil => Diphosphate + UMP in the cytosol. Uracil phosphoribosyltransferase (EC 2.4.2.9), encoded by NP_798663.1.
- H2O + UMP => Phosphate + Uridine in the cytosol. 5'-nucleotidase (UMP) (EC 3.1.3.5), encoded by NP_797127.1 or NP_798935.1 or NP_799359.1 or NP_799727.1 or NP_800365.1.
- GTP + Uridine => GDP + H+ + UMP in the cytosol. Uridine kinase (GTP:Uridine) (EC 2.7.1.48), encoded by NP_798446.1.
- ATP + UMP <=> ADP + UDP in the cytosol. UMP kinase (EC 2.7.4.4), encoded by NP_798410.1 or NP_798695.1.
- 5-Phospho-alpha-D-ribose 1-diphosphate + Xanthine => Diphosphate + Xanthosine 5'-phosphate in the cytosol. Xanthine phosphoribosyltransferase (EC 2.4.2.8), encoded by NP_797052.1.
- H2O + Xanthosine 5'-phosphate => Phosphate + Xanthosine in the cytosol. 5'-nucleotidase (XMP) (EC 3.1.3.5), encoded by NP_797127.1 or NP_798935.1 or NP_800365.1.
- Cytosine + H+ + H2O => Ammonium + Uracil in the cytosol. Cytosine deaminase (EC 3.5.4.1), encoded by NP_800753.1.
- ATP + CMP <=> ADP + CDP in the cytosol. Cytidylate kinase (CMP) (EC 2.7.4.25), encoded by NP_798410.1.
- ATP + CDP <=> ADP + CTP in the cytosol. Nucleoside-diphosphate kinase (ATP:CDP) (EC 2.7.4.6), encoded by NP_796983.1 or NP_797201.1.
- CTP + H2O => CDP + H+ + Phosphate in the cytosol. Nucleoside-triphosphatase (CTP) (EC 3.6.1.5), encoded by NP_799203.1.
- CDP + Reduced thioredoxin => DCDP + H2O + Oxidized thioredoxin in the cytosol. Ribonucleoside-diphosphate reductase (CDP) (EC 1.17.4.1), encoded by NP_799380.1 or NP_800482.1 or (NP_798313.1 and NP_798314.1) or (NP_798313.1 and NP_798314.1 and NP_799380.1) or (NP_798313.1 and NP_798314.1 and NP_800482.1).
- ATP + DCMP <=> ADP + DCDP in the cytosol. Cytidylate kinase (dCMP) (EC 2.7.4.25), encoded by NP_798410.1.
- ATP + DCDP <=> ADP + DCTP in the cytosol. Nucleoside-diphosphate kinase (ATP:dCDP) (EC 2.7.4.6), encoded by NP_796983.1 or NP_797201.1.
- DCTP + H+ + H2O => DUTP + Ammonium in the cytosol. DCTP deaminase (EC 3.5.4.13), encoded by NP_800702.1.
- ATP + DUDP <=> ADP + DUTP in the cytosol. Nucleoside-diphosphate kinase (ATP:dUDP) (EC 2.7.4.6), encoded by NP_796983.1 or NP_797201.1.
- DCTP + H2O => DCMP + H+ + Diphosphate in the cytosol. Nucleoside triphosphate pyrophosphorylase (dctp) (EC 3.6.1.65), encoded by NP_798942.1.
- DCMP + H2O => Deoxycytidine + Phosphate in the cytosol. 5'-nucleotidase (dCMP) (EC 3.1.3.89), encoded by NP_797127.1 or NP_797305.1 or NP_798935.1 or NP_800365.1.
- Deoxycytidine + H+ + H2O => Deoxyuridine + Ammonium in the cytosol. Deoxycytidine deaminase (EC 3.5.4.5), encoded by NP_797677.1.
- ATP + Deoxyuridine => ADP + DUMP + H+ in the cytosol. Deoxyuridine kinase (ATP:Deoxyuridine) (EC 2.7.1.21), encoded by NP_797530.1.
- DUMP + H2O => Deoxyuridine + Phosphate in the cytosol. 5'-nucleotidase (dUMP) (EC 3.1.3.89), encoded by NP_797127.1 or NP_797305.1 or NP_798935.1 or NP_799359.1 or NP_799727.1 or NP_800365.1.
- DUMP + 5,10-Methylenetetrahydrofolate => 7,8-Dihydrofolate + DTMP in the cytosol. Thymidylate synthase (EC 2.1.1.45), encoded by NP_796903.1 or NP_800283.1.
- ATP + DTMP <=> ADP + DTDP in the cytosol. DTMP kinase (EC 2.7.4.9), encoded by NP_798428.1.
- ATP + DTDP <=> ADP + DTTP in the cytosol. Nucleoside-diphosphate kinase (ATP:dTDP) (EC 2.7.4.6), encoded by NP_796983.1 or NP_797201.1.
- DTTP + H2O => DTMP + H+ + Diphosphate in the cytosol. Nucleoside triphosphate pyrophosphorylase (dttp) (EC 3.6.1.19), encoded by NP_798942.1.
- DTMP + H2O => Phosphate + Thymidine in the cytosol. 5'-nucleotidase (dTMP) (EC 3.1.3.89), encoded by NP_797127.1 or NP_797305.1 or NP_798935.1 or NP_799359.1 or NP_799727.1 or NP_800365.1.
- ATP + Thymidine => ADP + DTMP + H+ in the cytosol. Thymidine kinase (ATP:thymidine) (EC 2.7.1.21), encoded by NP_797530.1.
- ATP + DUMP <=> ADP + DUDP in the cytosol. Uridylate kinase (dUMP) (EC 2.7.4.9), encoded by NP_798695.1.
- CTP + H2O => CMP + H+ + Diphosphate in the cytosol. Nucleoside triphosphate pyrophosphorylase (ctp) (EC 3.6.1.8), encoded by NP_798942.1.
- CTP + Reduced thioredoxin => DCTP + H2O + Oxidized thioredoxin in the cytosol. Ribonucleoside triphosphate reductase  CTP (EC 1.17.4.2), encoded by NP_800451.1.
- CTP + Flavodoxin (reduced) - obsolete => DCTP + H2O + Flavodoxin (oxidized) - obsolete in the cytosol. Ribonucleoside-triphosphate reductase (CTP) (flavodoxin), encoded by (NP_796887.1 and NP_800451.1) or (NP_797214.1 and NP_800451.1) or (NP_796887.1 and NP_800450.1 and NP_800451.1 and NP_801096.1) or (NP_797214.1 and NP_800450.1 and NP_800451.1 and NP_801096.1).
- CTP + 2 Flavodoxin reduced + 2 H+ => DCTP + 2 Flavodoxin semi oxidized + H2O in the cytosol. Ribonucleoside-triphosphate reductase (CTP) (flavodoxin), encoded by (NP_796887.1 and NP_800451.1) or (NP_797214.1 and NP_800451.1) or (NP_796887.1 and NP_800450.1 and NP_800451.1 and NP_801096.1) or (NP_797214.1 and NP_800450.1 and NP_800451.1 and NP_801096.1).
- 2 GTP => 2 Diphosphate + Cyclic diguanosine monophosphate in the cytosol. Diguanylate cyclase, encoded by NP_796471.1 or NP_796841.1 or NP_797634.1 or NP_797668.1 or NP_797862.1 or NP_798630.1 or NP_798745.1 or NP_799358.1 or NP_799870.1 or NP_799986.1 or NP_800066.1 or NP_800435.1 or NP_800437.1 or NP_800625.1 or NP_801021.1.
- GTP + H+ + H2O => Ammonium + XTP in the cytosol. GTP amine hydrolysis (spontaneous), spontaneous (no gene).
- H2O + XTP => H+ + Diphosphate + Xanthosine 5'-phosphate in the cytosol. Nucleoside triphosphate pyrophosphorylase (xtp) (EC 3.6.1.66), encoded by NP_799000.1.
- H2O + 5-Phosphoguanylyl(3->5)guanosine => 2 GMP + H+ in the cytosol. Linear diguanylate phosphodiesterase, no gene assigned.
- ATP + GDP <=> ADP + GTP in the cytosol. Nucleoside-diphosphate kinase (ATP:GDP) (EC 2.7.4.6), encoded by NP_796983.1 or NP_797201.1.
- ATP + UDP <=> ADP + UTP in the cytosol. Nucleoside-diphosphate kinase (ATP:UDP) (EC 2.7.4.6), encoded by NP_796983.1 or NP_797201.1.
- H2O + UTP => H+ + Diphosphate + UMP in the cytosol. Nucleoside triphosphate pyrophosphorylase (utp) (EC 3.6.1.8), encoded by NP_798942.1.
- Reduced thioredoxin + UTP => DUTP + H2O + Oxidized thioredoxin in the cytosol. Ribonucleoside triphosphate reductase  UTP (EC 1.17.4.2), encoded by NP_800451.1.
- UTP + Flavodoxin (reduced) - obsolete => DUTP + H2O + Flavodoxin (oxidized) - obsolete in the cytosol. Ribonucleoside-triphosphate reductase (UTP) (flavodoxin), encoded by (NP_796887.1 and NP_800451.1) or (NP_797214.1 and NP_800451.1) or (NP_796887.1 and NP_800450.1 and NP_800451.1 and NP_801096.1) or (NP_797214.1 and NP_800450.1 and NP_800451.1 and NP_801096.1).
- 2 Flavodoxin reduced + 2 H+ + UTP => DUTP + 2 Flavodoxin semi oxidized + H2O in the cytosol. Ribonucleoside-triphosphate reductase (UTP) (flavodoxin), encoded by (NP_796887.1 and NP_800451.1) or (NP_797214.1 and NP_800451.1) or (NP_796887.1 and NP_800450.1 and NP_800451.1 and NP_801096.1) or (NP_797214.1 and NP_800450.1 and NP_800451.1 and NP_801096.1).
- ATP + H+ + Nicotinate D-ribonucleotide <=> Deamino-NAD+ + Diphosphate in the cytosol. Nicotinate-nucleotide adenylyltransferase (EC 2.7.7.18), encoded by NP_799923.1.
- H2O + Xanthosine 5'-phosphate => Phosphate + Xanthosine in the periplasm. 5'-nucleotidase (XMP) (EC 3.1.3.5), encoded by NP_797127.1.
- H2O + IMP => Inosine + Phosphate in the periplasm. 5'-nucleotidase (IMP) (EC 3.1.3.5), encoded by NP_797127.1.
- DIMP + H2O => Deoxyinosine + Phosphate in the periplasm. 5'-nucleotidase (dIMP) (periplasm), encoded by NP_797127.1.
- DUMP + H2O => Deoxyuridine + Phosphate in the periplasm. 5'-nucleotidase (dUMP) (EC 3.1.3.89), encoded by NP_797127.1.
- H2O + UMP => Phosphate + Uridine in the periplasm. 5'-nucleotidase (UMP) (EC 3.1.3.5), encoded by NP_797127.1.
- DCMP + H2O => Deoxycytidine + Phosphate in the periplasm. 5'-nucleotidase (dCMP) (EC 3.1.3.89), encoded by NP_797127.1.
- CMP + H2O => Cytidine + Phosphate in the cytosol. 5'-nucleotidase (CMP) (EC 3.1.3.91), encoded by NP_797127.1 or NP_798935.1 or NP_800365.1.
- Cytidine + H+ + H2O => Ammonium + Uridine in the cytosol. Cytidine deaminase (EC 3.5.4.5), encoded by NP_797677.1.
- Cytidine + GTP => CMP + GDP + H+ in the cytosol. Cytidine kinase (GTP) (EC 2.7.1.48), encoded by NP_798446.1.
- CMP + H2O => Cytidine + Phosphate in the periplasm. 5'-nucleotidase (CMP) (EC 3.1.3.91), encoded by NP_797127.1.
- DTMP + H2O => Phosphate + Thymidine in the periplasm. 5'-nucleotidase (dTMP) (EC 3.1.3.89), encoded by NP_797127.1.
- DAMP + H2O => Deoxyadenosine + Phosphate in the periplasm. 5'-nucleotidase (dAMP) (EC 3.1.3.89), encoded by NP_797127.1.
- AMP + H2O => Adenosine + Phosphate in the cytosol. 5'-nucleotidase (AMP) (EC 3.1.3.5), encoded by NP_797127.1 or NP_798935.1 or NP_800365.1.
- Adenosine + H+ + H2O => Inosine + Ammonium in the cytosol. Adenosine deaminase (EC 3.5.4.4), encoded by NP_796495.1 or NP_800802.1.
- Adenosine + ATP => ADP + AMP + H+ in the cytosol. Adenosine kinase (EC 2.7.1.74), encoded by NP_797201.1.
- AMP + H2O => Adenosine + Phosphate in the periplasm. 5'-nucleotidase (AMP) (EC 3.1.3.5), encoded by NP_797127.1.
- DGMP + H2O => Deoxyguanosine + Phosphate in the periplasm. 5'-nucleotidase (dGMP) (EC 3.1.3.89), encoded by NP_797127.1.
- GMP + H2O => Guanosine + Phosphate in the periplasm. 5'-nucleotidase (GMP) (EC 3.1.3.5), encoded by NP_797127.1.
- GTP + H2O => GDP + H+ + Phosphate in the cytosol. Nucleoside-triphosphatase (GTP) (EC 3.6.5.6), encoded by NP_799203.1.
- GTP + H2O => GMP + H+ + Diphosphate in the cytosol. Nucleoside triphosphate pyrophosphorylase (gtp) (EC 3.6.1.8), encoded by NP_796847.1 or NP_797866.1 or NP_798942.1.
- ATP + H2O => AMP + H+ + Diphosphate in the cytosol. Nucleoside triphosphate pyrophosphorylase (atp) (EC 3.6.1.8), encoded by NP_798942.1.
- GTP + H2O => Guanosine + Inorganic triphosphate in the cytosol. Nucleoside triphosphate tripolyhydrolase, encoded by NP_797304.1.
- ADP + Reduced thioredoxin => DADP + H2O + Oxidized thioredoxin in the cytosol. Ribonucleoside-diphosphate reductase (ADP) (EC 1.17.4.1), encoded by NP_799380.1 or NP_800482.1 or (NP_798313.1 and NP_798314.1) or (NP_798313.1 and NP_798314.1 and NP_799380.1) or (NP_798313.1 and NP_798314.1 and NP_800482.1).
- ATP + DAMP <=> ADP + DADP in the cytosol. Deoxyadenylate kinase (EC 2.7.4.3), encoded by NP_796793.1 or NP_797201.1.
- ATP + DADP <=> ADP + DATP in the cytosol. Nucleoside-diphosphate kinase (ATP:dADP) (EC 2.7.4.6), encoded by NP_796983.1 or NP_797201.1.
- DATP + H+ + H2O => DITP + Ammonium in the cytosol. DATP amine hydrolysis (spontaneous), spontaneous (no gene).
- DITP + H2O => DIMP + H+ + Diphosphate in the cytosol. Nucleoside triphosphate pyrophosphorylase (ditp) (EC 3.6.1.66), encoded by NP_799000.1.
- DIMP + H2O => Deoxyinosine + Phosphate in the cytosol. 5'-nucleotidase (dIMP), encoded by NP_797305.1 or NP_798935.1.
- DATP + H2O => DAMP + H+ + Diphosphate in the cytosol. Nucleoside triphosphate pyrophosphorylase (datp) (EC 3.6.1.19), encoded by NP_798942.1 or NP_800268.1.
- DAMP + H2O => Deoxyadenosine + Phosphate in the cytosol. 5'-nucleotidase (dAMP) (EC 3.1.3.89), encoded by NP_797127.1 or NP_797305.1 or NP_798935.1 or NP_800365.1.
- Deoxyadenosine + H+ + H2O => Deoxyinosine + Ammonium in the cytosol. Deoxyadenosine deaminase (EC 3.5.4.4), encoded by NP_796495.1 or NP_800802.1.
- GDP + Reduced thioredoxin => DGDP + H2O + Oxidized thioredoxin in the cytosol. Ribonucleoside-diphosphate reductase (GDP) (EC 1.17.4.1), encoded by NP_799380.1 or NP_800482.1 or (NP_798313.1 and NP_798314.1) or (NP_798313.1 and NP_798314.1 and NP_799380.1) or (NP_798313.1 and NP_798314.1 and NP_800482.1).
- ATP + DGMP <=> ADP + DGDP in the cytosol. Deoxyguanylate kinase (dGMP:ATP) (EC 2.7.4.8), encoded by NP_796540.1.
- ATP + DGDP <=> ADP + DGTP in the cytosol. Nucleoside-diphosphate kinase (ATP:dGDP) (EC 2.7.4.6), encoded by NP_796983.1 or NP_797201.1.
- DGTP + H2O => DGMP + H+ + Diphosphate in the cytosol. Nucleoside triphosphate pyrophosphorylase (dgtp) (EC 3.6.1.19), encoded by NP_796847.1 or NP_797866.1 or NP_798942.1.
- DGMP + H2O => Deoxyguanosine + Phosphate in the cytosol. 5'-nucleotidase (dGMP) (EC 3.1.3.89), encoded by NP_797127.1 or NP_797305.1 or NP_798935.1 or NP_800365.1.
- DGTP + H2O => Deoxyguanosine + Inorganic triphosphate in the cytosol. Nucleoside triphosphate tripolyhydrolase (EC 3.1.5.1), encoded by NP_797304.1.
- Reduced thioredoxin + UDP => DUDP + H2O + Oxidized thioredoxin in the cytosol. Ribonucleoside-diphosphate reductase (UDP) (EC 1.17.4.1), encoded by NP_799380.1 or NP_800482.1 or (NP_798313.1 and NP_798314.1) or (NP_798313.1 and NP_798314.1 and NP_799380.1) or (NP_798313.1 and NP_798314.1 and NP_800482.1).
- ATP + Reduced thioredoxin => DATP + H2O + Oxidized thioredoxin in the cytosol. Ribonucleoside triphosphate reductase  ATP (EC 1.17.4.2), encoded by NP_800451.1.
- ATP + Flavodoxin (reduced) - obsolete => DATP + H2O + Flavodoxin (oxidized) - obsolete in the cytosol. Ribonucleoside-triphosphate reductase (ATP) (flavodoxin), encoded by (NP_796887.1 and NP_800451.1) or (NP_797214.1 and NP_800451.1) or (NP_796887.1 and NP_800450.1 and NP_800451.1 and NP_801096.1) or (NP_797214.1 and NP_800450.1 and NP_800451.1 and NP_801096.1).
- ATP + 2 Flavodoxin reduced + 2 H+ => DATP + 2 Flavodoxin semi oxidized + H2O in the cytosol. Ribonucleoside-triphosphate reductase (ATP) (flavodoxin), encoded by (NP_796887.1 and NP_800451.1) or (NP_797214.1 and NP_800451.1) or (NP_796887.1 and NP_800450.1 and NP_800451.1 and NP_801096.1) or (NP_797214.1 and NP_800450.1 and NP_800451.1 and NP_801096.1).
- GTP + Reduced thioredoxin => DGTP + H2O + Oxidized thioredoxin in the cytosol. Ribonucleoside triphosphate reductase  GTP (EC 1.17.4.2), encoded by NP_800451.1.
- GTP + Flavodoxin (reduced) - obsolete => DGTP + H2O + Flavodoxin (oxidized) - obsolete in the cytosol. Ribonucleoside-triphosphate reductase (GTP) (flavodoxin), encoded by (NP_796887.1 and NP_800451.1) or (NP_797214.1 and NP_800451.1) or (NP_796887.1 and NP_800450.1 and NP_800451.1 and NP_801096.1) or (NP_797214.1 and NP_800450.1 and NP_800451.1 and NP_801096.1).
- 2 Flavodoxin reduced + GTP + 2 H+ => DGTP + 2 Flavodoxin semi oxidized + H2O in the cytosol. Ribonucleoside-triphosphate reductase (GTP) (flavodoxin), encoded by (NP_796887.1 and NP_800451.1) or (NP_797214.1 and NP_800451.1) or (NP_796887.1 and NP_800450.1 and NP_800451.1 and NP_801096.1) or (NP_797214.1 and NP_800450.1 and NP_800451.1 and NP_801096.1).

Subsystem: Nucleotide Salvage Pathway